Isoleucine degradation in Paramagnetospirillum magneticum
Subsystem of Magnetospirillum_magneticum_AMB-1_SEED_model (yw595/SEED), a genome-scale metabolic model of Paramagnetospirillum magneticum. It holds 6 reactions and 18 genes.

reaction | equation | compartment | EC | gene rule | PMID
rxn01575: L-Isoleucine:2-oxoglutarate aminotransferase | 2-Oxoglutarate + L-Isoleucine <=> L-Glutamate + 3MOP | cytosol | 2.6.1.42 | peg.521 | -
rxn02934: (2S,3S)-3-Hydroxy-2-methylbutanoyl-CoA hydro-liase | 2-methyl-3-hydroxy-butyryl-CoA <=> H2O + Tiglyl-CoA | cytosol | 4.2.1.17 | (peg.1172) or (peg.1874 and peg.1875) or (peg.1969) or (peg.2288 and peg.2290) or (peg.2672) or (peg.3713) or (peg.599) or (peg.797) | -
rxn02270: (S)-2-methylbutanoyl-CoA:acceptor 2,3-oxidoreductase | FAD + 2-Methylbutyryl-CoA <=> FADH2 + Tiglyl-CoA | cytosol | 1.3.99.3 | (peg.2287) or (peg.3228) | -
rxn02933: (2S,3S)-3-hydroxy-2-methylbutanoyl-CoA:NAD+ oxidoreductase | NAD + 2-methyl-3-hydroxy-butyryl-CoA <=> NADH + H+ + 2-Methylacetoacetyl-CoA | cytosol | 1.1.1.35 | (peg.2295) or (peg.2672) | -
rxn00676: Propanoyl-CoA:acetyl-CoA C-acyltransferase | Acetyl-CoA + Propionyl-CoA <=> CoA + 2-Methylacetoacetyl-CoA | cytosol | 2.3.1.16 | peg.788 | -
rxn02268: (S)-2-methylbutanoyl-CoA:oxygen 2,3-oxidoreductase | O2 + 2 2-Methylbutyryl-CoA => 2 H2O + 2 Tiglyl-CoA | cytosol | 1.3.99.2 | (peg.2298) or (peg.3241) or (peg.635) | -

Genes: peg.521, peg.1172, peg.1874, peg.1875, peg.1969, peg.2288, peg.2290, peg.2672, peg.3713, peg.599, peg.797, peg.2295, peg.788, peg.2287, peg.3228, peg.2298, peg.3241, peg.635